Monobactam biosynthesis - Marinobacter sp. Arc7-DN-1
KEGG pathway mara00261
Organism: Marinobacter sp. Arc7-DN-1 (Prokaryotes > Bacteria > other Gammaproteobacteria > Marinobacter)
The steps and any description are KEGG's general ones. This genome's genes are matched to them by orthology.
Class: Metabolism > Biosynthesis of other secondary metabolites

[Reactions]
* L-Aspartate => 4-Phospho-L-aspartate. ATP + L-Aspartate <=> ADP + 4-Phospho-L-aspartate (R00480, EC 2.7.2.4). Catalysed by aspartate kinase: D0851_11650, D0851_20025.
* Sulfate => Adenylyl sulfate. ATP + Sulfate <=> Diphosphate + Adenylyl sulfate (R00529, EC 2.7.7.4). Catalysed by sulfate adenylyltransferase subunit 1: cysN (D0851_05335), cysN (D0851_05900); sulfate adenylyltransferase subunit 2: cysD (D0851_05340), cysD (D0851_05895).
* Pyruvate + L-Aspartate 4-semialdehyde => (2S,4S)-4-Hydroxy-2,3,4,5-tetrahydrodipicolinate. L-Aspartate 4-semialdehyde + Pyruvate <=> (2S,4S)-4-Hydroxy-2,3,4,5-tetrahydrodipicolinate + H2O (R10147, EC 4.3.3.7). Catalysed by 4-hydroxy-tetrahydrodipicolinate synthase: D0851_03360.
* (2S,4S)-4-Hydroxy-2,3,4,5-tetrahydrodipicolinate => 2,3,4,5-Tetrahydrodipicolinate. 2,3,4,5-Tetrahydrodipicolinate + NAD+ + H2O <=> (2S,4S)-4-Hydroxy-2,3,4,5-tetrahydrodipicolinate + NADH + H+ (R04198, EC 1.17.1.8). Catalysed by 4-hydroxy-tetrahydrodipicolinate reductase: D0851_09400.
* (2S,4S)-4-Hydroxy-2,3,4,5-tetrahydrodipicolinate => 2,3,4,5-Tetrahydrodipicolinate. 2,3,4,5-Tetrahydrodipicolinate + NADP+ + H2O <=> (2S,4S)-4-Hydroxy-2,3,4,5-tetrahydrodipicolinate + NADPH + H+ (R04199, EC 1.17.1.8). Catalysed by 4-hydroxy-tetrahydrodipicolinate reductase: D0851_09400.

[Other genes on the map]
* asd (D0851_02660): aspartate-semialdehyde dehydrogenase [K00133; EC 1.2.1.11]
